Pathway: Degradation of aromatic compounds - Thermococcus cleftensis
KEGG pathway thm01220
Organism: Thermococcus cleftensis (Prokaryotes > Archaea > Methanobacteriota > Thermococcus)
The steps and any description are KEGG's general ones. This genome's genes are matched to them by orthology.
Class: Pathway map

Microorganisms are known to be capable of degrading diverse chemical substances including man-made chemicals in the environment that are mostly aromatic compounds. This diagram illustrates combination patterns of reaction modules for biodegradation of aromatic compounds, consisting of three main types of ring dihydroxylation modules, followed by meta- or ortho-cleavage modules, together with an optional preprocessing module for converting methyl group to carboxyl group on the aromatic ring.

Reactions
* Phenol => 4-Hydroxybenzoate. 4-Hydroxybenzoate <=> Phenol + CO2 (R01238, EC 4.1.1.61). Catalysed by flavin prenyltransferase: CL1_2039.
